One subsystem of PlantCoreMetabolism v2.1.0 (corihart/Thesis_code), a genome-scale metabolic model of an organism or community that the file does not name: 16 reactions.

1. F16ALDOLASE-RXN:Fructose-bisphosphate aldolase, EC 4.1.2.13
   FRUCTOSE-16-DIPHOSPHATE + 0.12 H+ <-> DIHYDROXY-ACETONE-PHOSPHATE + Glyceraldehyde3-phosphate  (plastid)

2. TRIOSEPISOMERIZATION-RXN:Triosephosphate isomerase, EC 5.3.1.1
   Glyceraldehyde3-phosphate <-> DIHYDROXY-ACETONE-PHOSPHATE  (plastid)

3. 1TRANSKETO-RXN:Transketolase, EC 2.2.1.1
   Glyceraldehyde3-phosphate + D-SEDOHEPTULOSE-7-P <-> RIBOSE_5P + XYLULOSE-5-PHOSPHATE  (plastid)

4. RIB5PISOM-RXN:Ribose 5-phosphate epimerase, EC 5.3.1.6
   RIBOSE_5P <-> RIBULOSE-5P  (plastid)

5. RIBULP3EPIM-RXN:ribulose phosphate 3-epimerase, EC 5.1.3.1
   RIBULOSE-5P <-> XYLULOSE-5-PHOSPHATE  (plastid)

6. 2TRANSKETO-RXN:Transketolase, EC 2.2.1.1
   ERYTHROSE-4P + XYLULOSE-5-PHOSPHATE <-> FRUCTOSE-6P + Glyceraldehyde3-phosphate  (plastid)

7. TRANSALDOL-RXN:Transaldolase, EC 2.2.1.2
   Glyceraldehyde3-phosphate + D-SEDOHEPTULOSE-7-P <-> ERYTHROSE-4P + FRUCTOSE-6P  (plastid)

8. GAPOXNPHOSPHN-RXN:Glyceraldehyde 3-phosphate dehydrogenase (phosphorylating), EC 1.2.1.12
   NAD + Glyceraldehyde3-phosphate + Pi <-> 1,3-Bisphospho-D-glycerate + NADH + H+  (plastid)

9. PHOSGLYPHOS-RXN:Phosphoglycerate kinase, EC 2.7.2.3
   3-Phosphoglycerate + ATP <-> 1,3-Bisphospho-D-glycerate + ADP  (plastid)

10. F16ALDOLASE-RXN:Fructose-bisphosphate aldolase, EC 4.1.2.13
   FRUCTOSE-16-DIPHOSPHATE <-> Glyceraldehyde3-phosphate + DIHYDROXY-ACETONE-PHOSPHATE  (cytoplasm)

11. TRIOSEPISOMERIZATION-RXN:Triosephosphate isomerase, EC 5.3.1.1
   Glyceraldehyde3-phosphate <-> DIHYDROXY-ACETONE-PHOSPHATE  (cytoplasm)

12. GAPOXNPHOSPHN-RXN:Glyceraldehyde 3-phosphate dehydrogenase (phosphorylating), EC 1.2.1.12
   Glyceraldehyde3-phosphate + NAD + Pi <-> 1,3-Bisphospho-D-glycerate + NADH + 1.11 H+  (cytoplasm)

13. PHOSGLYPHOS-RXN:Phosphoglycerate kinase, EC 2.7.2.3
   3-Phosphoglycerate + ATP + 0.16 H+ <-> 1,3-Bisphospho-D-glycerate + ADP  (cytoplasm)

14. RIBULP3EPIM-RXN:ribulose phosphate 3-epimerase, EC 5.1.3.1
   RIBULOSE-5P <-> XYLULOSE-5-PHOSPHATE  (cytoplasm)

15. F16BDEPHOS-RXN:Fructose-bisphosphatase, EC 3.1.3.11
   H2O + FRUCTOSE-16-DIPHOSPHATE + 0.11 H+ -> FRUCTOSE-6P + Pi  (cytoplasm)

16. F16BDEPHOS-RXN:Fructose-bisphosphatase, EC 3.1.3.11
   H2O + FRUCTOSE-16-DIPHOSPHATE + 0.12 H+ -> Pi + FRUCTOSE-6P  (plastid)

Subsystem: formaldehydeassimilationIII(dihydroxyacetonecycle)